Nitrogen metabolism in Bifidobacterium longum NCC2705
Subsystem of EMBL GEMs Bifidobacterium longum NCC2705, a genome-scale metabolic model of Bifidobacterium longum NCC2705. It holds 3 reactions and 1 gene.
The model file names no subsystems; reactions are grouped by the subsystem or pathway that their identifiers have in BiGG, VMH, KEGG or MetaCyc, so a group may be only a fragment of its pathway.

reaction | equation | compartment | EC | gene rule | PMID
H2CO3D: Carboxylic acid dissociation | CO2 + H2O ⇌ Carbonic acid | cytosol | - | NP_695803.1 | -
NTRIR3pp: Nitrite Reductase (Ubiquinole-8, periplasm) | 3 Ubiquinol-8 [cytosol] + 2 H+ [periplasm] + Nitrite [periplasm] → 3 Ubiquinone-8 [cytosol] + 2 H2O [periplasm] + Ammonium [periplasm] | several | - | - | -
NTRIR4pp: Nitrite Reductase (Menaquinole-8, periplasm) | 3 Menaquinol 8 [cytosol] + 2 H+ [periplasm] + Nitrite [periplasm] → 3 Menaquinone 8 [cytosol] + 2 H2O [periplasm] + Ammonium [periplasm] | several | - | - | -